Gut microbiome atlas model msp_0893: Pentose and glucuronate interconversions
Organism: Faecalibacterium prausnitzii 2 (metagenomic species pangenome msp_0893)
14 reactions.
The model file names no subsystems; reactions are grouped by the subsystem or pathway that their identifiers have in BiGG, VMH, KEGG or MetaCyc, so a group may be only a fragment of its pathway.

reaction | equation | compartment | EC | gene rule | PMID
UTP:alpha-D-glucose-1-phosphate uridylyltransferase | UTP + Glucose-1-phosphate ⇌ PPi + UDP-glucose | cytosol | 2.7.7.9 | - | -
UDPglucose:NAD+ oxidoreductase | H2O + 2 NAD + UDP-glucose → 2 NADH + 3 H+ + UDPglucuronate | cytosol | 1.1.1.22 | - | -
D-xylose:NAD+ 1-oxidoreductase | NAD + Xylose ⇌ NADH + H+ + D-Xylonolactone | cytosol | 1.1.1.175, 1.1.1.121 | - | -
D-xylose:NADP+ 1-oxidoreductase | NADP + Xylose ⇌ NADPH + H+ + D-Xylonolactone | cytosol | 1.1.1.179 | - | -
D-Altronate hydro-lyase | D-Altronate → H2O + 2-keto-3-deoxygluconate | cytosol | 4.2.1.7 | - | -
D-Mannonate:NAD+ 5-oxidoreductase | NAD + D-Mannonate ⇌ NADH + H+ + D-Fructuronate | cytosol | 1.1.1.57 | - | -
D-Glucuronate ketol-isomerase | Glucuronate ⇌ D-Fructuronate | cytosol | 5.3.1.12 | - | -
D-Altronate:NAD+ 3-oxidoreductase | NAD + D-Altronate ⇌ NADH + H+ + D-Tagaturonate | cytosol | 1.1.1.58 | - | -
D-Galacturonate ketol-isomerase | D-Galacturonate ⇌ D-Tagaturonate | cytosol | 5.3.1.12 | - | -
5-Dehydro-4-deoxy-D-glucuronate ketol-isomerase | 5-Dehydro-4-deoxy-D-glucuronate ⇌ 2,5-Diketo-3-deoxy-D-gluconate | cytosol | 5.3.1.17 | - | -
2-Dehydro-3-deoxy-D-gluconate:NAD+ 5-oxidoreductase | NADH + H+ + 2,5-Diketo-3-deoxy-D-gluconate → NAD + 2-keto-3-deoxygluconate | cytosol | 1.1.1.125, 1.1.1.127 | - | -
D-mannonate hydro-lyase | D-Mannonate → H2O + 2-keto-3-deoxygluconate | cytosol | 4.2.1.8 | - | -
rxn05122 | H2O + Digalacturonate → 2 D-Galacturonate | cytosol | 3.2.1.67 | - | -
beta-D-Glucuronoside glucuronosohydrolase | H2O + Glucuronide → Alcohol + Glucuronate | cytosol | 3.2.1.31 | - | -